Lipopolysaccharide biosynthesis in Bacteroides finegoldii
Subsystem of 338188.169 (emmamglass/ProbioticsAndWomensHealth), a genome-scale metabolic model of Bacteroides finegoldii. It holds 14 reactions and 20 genes.
The model file names no subsystems; reactions are grouped by the subsystem or pathway that their identifiers have in BiGG, VMH, KEGG or MetaCyc, so a group may be only a fragment of its pathway.
Gene identifiers with a prefix, such as boa:Bovatus_03802, appear to be sequence matches in KEGG and can belong to other species.

reaction | equation | compartment | EC | gene rule | PMID
rxn20046_c: Udp-2,3-Diacylglucosamine Pyrophosphatase | UDP-2,3-bis(3-hydroxytetradecanoyl)glucosamine + H2O -> Lipid X + 2 H+ + UMP | cytosol | 3.6.1.54 | boa:Bovatus_03802 | -
rxn03159_c: Udp-2,3-Bis(3-Hydroxytetradecanoyl)Glucosamine:2,3-Bis-(3-Hydroxytetradecanoyl)-Alpha-D-Glucosaminyl-1-Phosphate 2,3-Bis(3-Hydroxytetradecanoyl)-Glucosaminyltransferase | UDP-2,3-bis(3-hydroxytetradecanoyl)glucosamine + Lipid X <-> Lipid A disaccharide + UDP | cytosol | 2.4.1.182 | bacc:BRDCF_p905 or bcae:A4V03_01925 | -
rxn27286_c: Lipid-A 4'-Kinase | ATP + Lipid A disaccharide <-> Lipid IV(A) + ADP + H+ | cytosol | 2.7.1.130 | bxy:BXY_17760 or paeu:BN889_03330 | -
rxn03182_c: Cmp-3-Deoxy-D-Manno-Oct-2-Ulosonate:Lipid Iva 3-Deoxy-D-Manno-Oct-2-Ulosonate Transferase | CMP-KDO + Lipid IV(A) <-> KDO-lipid IV(A) + CMP + H+ | cytosol | 2.4.99.12 | hor:Hore_18890 or boa:Bovatus_02814 | -
rxn21639_c: Atp:(Kdo)-Lipid Iva 3-Deoxy-Alpha-D-Manno-Oct-2-Ulopyranose 4-Phosphotransferase | KDO-lipid IV(A) + ATP <-> 4-O-Phospho-alpha-Kdo-(2->6)-lipid IVA + ADP + H+ | cytosol | 2.7.1.166 | pace:A6070_05095 | -
rxn03439_c: Cmp-3-Deoxy-D-Manno-Oct-2-Ulosonate:(Kdo)-Lipid Iva 3-Deoxy-D-Manno-Oct-2-Ulosonate Transferase | CMP-KDO + KDO-lipid IV(A) <-> kdo2-lipid iva + CMP + H+ | cytosol | 2.4.99.13 | hor:Hore_18890 or boa:Bovatus_02814 | -
rxn20026_c: LAUROYLACYLTRAN-RXN | kdo2-lipid iva + Dodecanoyl-ACP <-> Lauroyl-KDO2-lipid IV(A) + ACP | cytosol | 2.3.1.-, 2.3.1.241 | boa:Bovatus_02222 | -
rxn06848_c: Endotoxin Synthesis (myristoyl transferase) | kdo2-lipid a + ACP <-> Lauroyl-KDO2-lipid IV(A) + Myristoyl-ACP | cytosol | 2.3.1.- | btrh:F543_17070 | -
rxn06723_c: (3R)-3-Hydroxymyristoyl-[Acyl-Carrier Protein]:Udp-3-O-[(3R)-3-Hydroxymyristoyl]-Alpha-D-Glucosamine N-Acetyltransferase | UDP-2,3-bis(3-hydroxytetradecanoyl)glucosamine + ACP <-> UDP-3-O-(beta-hydroxymyristoyl)-D-glucosamine + HMA | cytosol | 2.3.1.191 | bxy:BXY_33080 | -
rxn31098_c: LpxC deacetylase | UDP-3-O-(beta-hydroxymyristoyl)-N-acetylglucosamine + H2O <-> UDP-3-O-(beta-hydroxymyristoyl)-D-glucosamine + Acetate | cytosol | 3.5.1.108 | bcae:A4V03_02545 | -
rxn06729_c: (R)-3-Hydroxytetradecanoly-[Acyl-Carrier-Protein]:Udp-N-Acetyl-Glucosamine 3-O-(3-Hydroxytetradecanoyl)Transferase | UDP-N-acetylglucosamine + H+ + HMA <-> UDP-3-O-(beta-hydroxymyristoyl)-N-acetylglucosamine + ACP | cytosol | 2.3.1.129 | bcae:A4V03_19040 or bth:BT_4205 | -
rxn32365_c: 2-Dehydro-3-deoxy-D-octonate-8-phosphate | H2O + Phosphoenolpyruvate + D-Arabinose5-phosphate -> Phosphate + 3-Deoxy-D-manno-octulosonate8-phosphate | cytosol | 2.5.1.55, 4.1.2.16 | bcae:A4V03_02915 | -
rxn32076_c: 3-Deoxy-Manno-Octulosonate-8-Phosphatase | 3-Deoxy-D-manno-octulosonate8-phosphate + H2O -> KDO + Phosphate | cytosol | 3.1.3.45 | era:ERE_05920 or bxy:BXY_46780 or vta:A2681 | -
rxn02405_c: CTP:3-deoxy-D-manno-octulosonate cytidylyltransferase | CTP + KDO -> CMP-KDO + PPi + H+ | cytosol | 2.7.7.38 | lyj:FKV23_08795 or bcac:CGC64_13135 | -